One subsystem of Path2Models BMID000000142545, a genome-scale metabolic model of Streptococcus pneumoniae serotype 3 (strain OXC141): 25 reactions and 23 genes.
The model assigns no subsystems; reactions are grouped by the KEGG pathway of their KEGG reaction, so a group may be only a fragment of its pathway. Arrows are two-way because the pipeline did not curate directions.

- methylglyoxal + glutathione ⇌ (R)-S-lactoylglutathionate(1-) in the intracellular. (R)-S-Lactoylglutathione methylglyoxal-lyase (isomerizing) (EC 4.4.1.5), encoded by SPNOXC_08640.
- H(+) + malonyl-CoA(5-) + ADP + phosphate ⇌ acetyl-CoA(4-) + ATP + bicarbonate in the intracellular. Acetyl-CoA:carbon-dioxide ligase (ADP-forming) (EC 6.4.1.2), encoded by SPNOXC_04100 or SPNOXC_04120 or SPNOXC_04130 or SPNOXC_04140.
- dihydrolipoylprotein + acetyl-CoA(4-) ⇌ CoA + [Dihydrolipoyllysine-residue acetyltransferase] S-acetyldihydrolipoyllysine in the intracellular. acetyl-CoA:enzyme N6-(dihydrolipoyl)lysine S-acetyltransferase (EC 2.3.1.12), encoded by SPNOXC_10460 or SPNOXC_10450 or SPNOXC_10470 or SPNOXC_10480.
- H(+) + [Dihydrolipoyllysine-residue acetyltransferase] S-acetyldihydrolipoyllysine + Thiamine diphosphate ⇌ 2-Hydroxyethyl-ThPP + Enzyme N6-(lipoyl)lysine in the intracellular. R03270 (EC 1.2.4.1), encoded by SPNOXC_10470 or SPNOXC_10480 or SPNOXC_10450 or SPNOXC_10460.
- H(+) + H(+) + pyruvate + Thiamine diphosphate ⇌ CO(2) + 2-Hydroxyethyl-ThPP in the intracellular. pyruvate:thiamin diphosphate acetaldehydetransferase (decarboxylating) (EC 1.2.4.1, 2.2.1.6, 4.1.1.1), encoded by SPNOXC_10470 or SPNOXC_10480 or SPNOXC_04300 or SPNOXC_04310 or SPNOXC_10450 or SPNOXC_10460.
- H(+) + oxaloacetate + phosphate ⇌ CO(2) + H2O + phosphoenolpyruvate in the intracellular. phosphate:oxaloacetate carboxy-lyase (adding phosphate;phosphoenolpyruvate-forming) (EC 4.1.1.31), encoded by SPNOXC_09790.
- H(+) + pyruvate + dioxygen + phosphate ⇌ CO(2) + hydrogen peroxide + acetyl phosphate(2-) in the intracellular. Pyruvate:oxygen 2-oxidoreductase (phosphorylating) (EC 1.2.3.3), encoded by SPNOXC_06620.
- CoA + acetyl phosphate(2-) ⇌ acetyl-CoA(4-) + phosphate in the intracellular. acetyl-CoA:phosphate acetyltransferase (EC 2.3.1.8), encoded by SPNOXC_10090.
- H2O + acetyl-CoA(4-) + 3-methyl-2-oxobutanoate ⇌ H(+) + CoA + (2S)-2-isopropylmalate(2-) in the intracellular. acetyl-CoA:3-methyl-2-oxobutanoate C-acetyltransferase (thioester-hydrolysing, carboxymethyl-forming) (EC 2.3.3.13, 4.1.3.12), encoded by SPNOXC_09630.
- H(+) + NADH(2-) + acetyl-CoA(4-) ⇌ CoA + acetaldehyde + NAD(+) in the intracellular. acetaldehyde:NAD+ oxidoreductase (CoA-acetylating) (EC 1.2.1.10), encoded by SPNOXC_17830.
- H(+) + NADH(2-) + pyruvate ⇌ (S)-lactate + NAD(+) in the intracellular. (S)-Lactate:NAD+ oxidoreductase (EC 1.1.1.27), encoded by SPNOXC_10910.
- 2 H(+) + pyruvate + 2 ferrocytochrome c ⇌ (S)-lactate + 2 ferricytochrome c in the intracellular. (S)-Lactate:ferricytochrome-c 2-oxidoreductase (EC 1.1.2.3), encoded by SPNOXC_10910.
- pyruvate + (S)-malate ⇌ (S)-lactate + oxaloacetate in the intracellular. (S)-Lactate:oxaloacetate oxidoreductase (EC 1.1.99.7), encoded by SPNOXC_10910.
- CO(2) + ADP + phosphoenolpyruvate ⇌ ATP + oxaloacetate in the intracellular. ATP:oxaloacetate carboxy-lyase (transphosphorylating;phosphoenolpyruvate-forming) (EC 4.1.1.49), encoded by SPNOXC_09790.
- H(+) + oxaloacetate + GTP ⇌ CO(2) + GDP(2-) + phosphoenolpyruvate in the intracellular. GTP:oxaloacetate carboxy-lyase (adding GTP;phosphoenolpyruvate-forming) (EC 4.1.1.32), encoded by SPNOXC_09790.
- H(+) + CO(2) + reduced ferredoxin + acetyl-CoA(4-) ⇌ CoA + oxidized ferredoxin + pyruvate in the intracellular. pyruvate:ferredoxin 2-oxidoreductase (CoA-acetylating) (EC 1.2.7.-, 1.2.7.1), encoded by SPNOXC_02740 or SPNOXC_04430 or SPNOXC_10450 or SPNOXC_10460 or SPNOXC_10470 or SPNOXC_10480.
- pyruvate + ATP ⇌ H(+) + ADP + phosphoenolpyruvate in the intracellular. ATP:pyruvate 2-O-phosphotransferase (EC 2.7.1.40), encoded by SPNOXC_08050 or SPNOXC_17190.
- pyruvate + ribonucleoside triphosphate ⇌ ribonucleoside diphosphate + phosphoenolpyruvate in the intracellular. NTP:pyruvate O2-phosphotransferase (EC 2.7.1.40), encoded by SPNOXC_08050.
- H(+) + CO(2) + phosphoenolpyruvate + IDP ⇌ ITP(3-) + oxaloacetate in the intracellular. ITP:oxaloacetate carboxy-lyase (adding ITP; phosphoenolpyruvate-forming) (EC 4.1.1.32, 4.1.1.49), encoded by SPNOXC_09790.
- H2O + pyruvate + ATP ⇌ 2 H(+) + AMP + phosphoenolpyruvate + phosphate in the intracellular. ATP:pyruvate,water phosphotransferase (EC 2.7.9.2), encoded by SPNOXC_08050.
- CoA + pyruvate ⇌ acetyl-CoA(4-) + formate in the intracellular. Acetyl-CoA:formate C-acetyltransferase (EC 1.97.1.4, 2.3.1.54), encoded by SPNOXC_02740 or SPNOXC_04430 or SPNOXC_10450 or SPNOXC_10460 or SPNOXC_10470 or SPNOXC_10480.
- H(+) + NADH(2-) + Enzyme N6-(lipoyl)lysine ⇌ dihydrolipoylprotein + NAD(+) in the intracellular. enzyme N6-(dihydrolipoyl)lysine:NAD+ oxidoreductase (EC 1.8.1.4), encoded by SPNOXC_10450 or SPNOXC_10460 or SPNOXC_10470 or SPNOXC_10480.
- acetyl phosphate(2-) + ADP ⇌ acetate + ATP in the intracellular. ATP:acetate phosphotransferase (EC 2.7.2.1, 2.7.2.15), encoded by SPNOXC_18000.
- H2O + acetyl phosphate(2-) ⇌ H(+) + acetate + phosphate in the intracellular. Acetyl phosphate phosphohydrolase (EC 3.6.1.7), encoded by SPNOXC_17330.
- acetyl phosphate(2-) + phosphate ⇌ diphosphate(3-) + acetate in the intracellular. diphosphate:acetate phosphotransferase (EC 2.7.2.12), encoded by SPNOXC_18000.

Genes: SPNOXC_10470, SPNOXC_10480, SPNOXC_04300, SPNOXC_04310, SPNOXC_10450, SPNOXC_10460, SPNOXC_10910, SPNOXC_08050, SPNOXC_17190, SPNOXC_09630, SPNOXC_17830, SPNOXC_10090, SPNOXC_18000, SPNOXC_09790, SPNOXC_08640, SPNOXC_02740, SPNOXC_04430, SPNOXC_06620, SPNOXC_04100, SPNOXC_04120, SPNOXC_04130, SPNOXC_04140, SPNOXC_17330

Subsystem: Pyruvate metabolism